One subsystem of Path2Models BMID000000141229, a genome-scale metabolic model of Xylella fastidiosa (strain M12): 1 reaction and 1 gene.
The model assigns no subsystems; reactions are grouped by the KEGG pathway of their KEGG reaction, so a group may be only a fragment of its pathway. Arrows are two-way because the pipeline did not curate directions.

reaction | equation | compartment | EC | gene rule | PMID
GDPmannose:dolichyl-phosphate O-beta-D-mannosyltransferase | H(+) + GDP-alpha-D-mannose + Dolichyl phosphate <=> Dolichyl phosphate D-mannose + GDP(2-) | intracellular | 2.4.1.83 | Xfasm12_1470 | -

Subsystem: N-Glycan biosynthesis